Lysine biosynthesis in an organism or community that the file does not name
Subsystem of model_Enovogranatense_root (Grupo-de-Diseno-de-Productos-y-Procesos/GEMs-E.-novogranatense), a genome-scale metabolic model of an organism or community that the file does not name. It holds 5 reactions and 9 genes.
The model file names no subsystems; reactions are grouped by the subsystem or pathway that their identifiers have in BiGG, VMH, KEGG or MetaCyc, so a group may be only a fragment of its pathway.

reaction | equation | compartment | EC | gene rule | PMID
LL-2,6-Diaminoheptanedioate 2-epimerase | LL-2,6-Diaminopimelate ⇌ meso-2,6-Diaminopimelate | d0 | 5.1.1.7 | KAJ8753961.1 or KAJ8899830.1 | -
meso-2,6-Diaminoheptanedioate carboxy-lyase | H+ + meso-2,6-Diaminopimelate ⇌ CO2 + L-Lysine | d0 | 4.1.1.20 | KAJ8747220.1 or KAJ8754895.1 or KAJ8763473.1 or KAJ8767199.1 or KAJ8767244.1 | -
LL-2,6-diaminoheptanedioate:2-oxoglutarate aminotransferase | 2-Oxoglutarate + LL-2,6-Diaminopimelate ⇌ H2O + L-Glutamate + H+ + tetrahydrodipicolinate | d0 | 2.6.1.83 | KAJ8762964.1 or KAJ8768969.1 | -
2,3,4,5-Tetrahydrodipicolinate:NAD+ oxidoreductase | NAD + tetrahydrodipicolinate ⇌ NADH + H+ + Dihydrodipicolinate | d0 | 1.3.1.26 | - | -
2,3,4,5-Tetrahydrodipicolinate:NADP+ oxidoreductase | NADP + tetrahydrodipicolinate ⇌ NADPH + H+ + Dihydrodipicolinate | d0 | 1.3.1.26 | - | -